Fatty acid biosynthesis: Long chain omega-3 synthesis in Pseudomonas aeruginosa PAO1
Subsystem of reference_database_600 (csiro/PLUM), a genome-scale metabolic model of Pseudomonas aeruginosa PAO1. It holds 3 reactions.
The model file names no subsystems; reactions are grouped by the subsystem or pathway that their identifiers have in BiGG, VMH, KEGG or MetaCyc, so a group may be only a fragment of its pathway.

reaction | equation | compartment | EC | gene rule | PMID
Phospholipase A2 (22:6(4Z,7Z,10Z,13Z,16Z,19Z)/18:4(6Z,9Z,12Z,15Z)) (phosphatidylcholine) | Phosphatidylcholine(22:6(4Z,7Z,10Z,13Z,16Z,19Z)/18:4(6Z,9Z,12Z,15Z)) + H2O -> 1-22:6(4Z,7Z,10Z,13Z,16Z,19Z)-2-lysophosphatidylcholine + Stearidonic acid C18:4, n-3 + H+ | cytosol | - | - | -
Omega-3 desaturase (18:2(9Z,12Z)/20:4(8Z,11Z,14Z,17Z))(PC sn-2) | 2 Ferricytochrome b5 + Phosphatidylcholine(18:2(9Z,12Z)/20:3(8Z,11Z,14Z)) + 2 Nicotinamide adenine dinucleotide - reduced + O2 -> 2 Ferrocytochrome b5 + Phosphatidylcholine(18:2(9Z,12Z)/20:4(8Z,11Z,14Z,17Z)) + 2 H2O + 2 Nicotinamide adenine dinucleotide | cytosol | - | - | -
Omega-3 desaturase (20:5(5Z,8Z,11Z,14Z,17Z)/20:4(8Z,11Z,14Z,17Z))(PC sn-2) | Phosphatidylcholine(20:5(5Z,8Z,11Z,14Z,17Z)/20:3(8Z,11Z,14Z)) + 2 Ferricytochrome b5 + 2 Nicotinamide adenine dinucleotide - reduced + O2 -> Phosphatidylcholine(20:5(5Z,8Z,11Z,14Z,17Z)/20:4(8Z,11Z,14Z,17Z)) + 2 Ferrocytochrome b5 + 2 H2O + 2 Nicotinamide adenine dinucleotide | cytosol | - | - | -